D-Alanine metabolism in Homo sapiens
Subsystem of Generic genome-scale metabolic model of Homo sapiens (vttresearch/Comp2GPR), a genome-scale metabolic model of Homo sapiens. It holds 4 reactions and 8 genes.
The model file names no subsystems; reactions are grouped by the subsystem or pathway that their identifiers have in BiGG, VMH, KEGG or MetaCyc, so a group may be only a fragment of its pathway.

reaction | equation | compartment | EC | gene rule | PMID
MAR04930: transport of pyruvate (cytosol to peroxisome) | H+ [cytosol] + pyruvate [cytosol] <=> H+ [peroxisome] + pyruvate [peroxisome] | several | - | SLC16A8 or SLC16A7 or SLC16A3 or SLC16A1 or SLC16A4 or SLC16A5 | 12739169, 18305372
MAR07646: transport of D-alanine (cytosol to peroxisome) | D-alanine [cytosol] => D-alanine [peroxisome] | several | - | SLC36A1 | -
MAR07647: D-alanine:oxygen oxidoreductase (deaminating) | D-alanine + FAD + H2O => FADH2 + H+ + NH3 + pyruvate | peroxisome | 1.4.3.3 | DAO | -
MAR08688: transport of D-alanine (cytosol to lysosome) | D-alanine [cytosol] + H+ [cytosol] <=> D-alanine [lysosome] + H+ [lysosome] | several | - | SLC36A1 | -

Genes: SLC16A8, SLC16A7, SLC16A3, SLC16A1, SLC16A4, SLC16A5, SLC36A1, DAO